Gut microbiome atlas model msp_1863: Butanoate metabolism
Organism: [Escherichia coli] CIM:MAG 560 (metagenomic species pangenome msp_1863)
6 reactions.
The model file names no subsystems; reactions are grouped by the subsystem or pathway that their identifiers have in BiGG, VMH, KEGG or MetaCyc, so a group may be only a fragment of its pathway.

1. butyraldehyde:NAD+ oxidoreductase (CoA-acetylating), EC 1.2.1.10, 1.2.1.57
   NAD + CoA + Butanal → NADH + H+ + Butyryl-CoA  (cytosol)

2. 4-Hydroxybutanoate:NAD+ oxidoreductase, EC 1.1.1.61
   NADH + H+ + 4-Oxobutanoate → NAD + 4-Hydroxybutanoate  (cytosol)

3. acetyl-CoA: 4-hydroxybutanoate CoA transferase, EC 2.8.3.-
   Acetyl-CoA + 4-Hydroxybutanoate ⇌ Acetate + 4-Hydroxybutyryl-CoA  (cytosol)

4. 4-hydroxybutyryl-CoA dehydratase, EC 4.2.1.120
   4-Hydroxybutyryl-CoA ⇌ H2O + 3-Butenoyl-CoA  (cytosol)

5. Vinylacetyl-CoA delta3-delta2-isomerase, EC 5.3.3.3
   3-Butenoyl-CoA ⇌ Crotonyl-CoA  (cytosol)

6. 3-Butyn-1-al:NAD+ oxidoreductase, EC 1.2.1.3
   H2O + NAD + 3-Butyn-1-al → NADH + 2 H+ + 3-Butynoate  (cytosol)